Purine metabolism in [Acinetobacter] sp. N54.MGS-139 / Proteobacteria bacterium CAG:139 (metagenomic species pangenome msp_0202)
Subsystem of Gut microbiome atlas model msp_0202, a genome-scale metabolic model of [Acinetobacter] sp. N54.MGS-139 / Proteobacteria bacterium CAG:139 (metagenomic species pangenome msp_0202). It holds 72 reactions.
The model file names no subsystems; reactions are grouped by the subsystem or pathway that their identifiers have in BiGG, VMH, KEGG or MetaCyc, so a group may be only a fragment of its pathway.

1. ATP phosphohydrolase (protein-secreting), EC 3.6.1.3, 3.6.1.5, 3.6.1.8, 3.6.1.15, 3.6.3.1, 3.6.3.2, 3.6.3.3, 3.6.3.4, 3.6.3.5, 3.6.3.6, 3.6.3.7, 3.6.3.8, 3.6.3.9, 3.6.3.10, 3.6.3.11, 3.6.3.12, 3.6.3.14, 3.6.3.15, 3.6.3.16, 3.6.3.17, 3.6.3.18, 3.6.3.19, 3.6.3.20, 3.6.3.21, 3.6.3.22, 3.6.3.23, 3.6.3.24, 3.6.3.25, 3.6.3.26, 3.6.3.27, 3.6.3.28, 3.6.3.29, 3.6.3.30, 3.6.3.31, 3.6.3.32, 3.6.3.33, 3.6.3.34, 3.6.3.35, 3.6.3.36, 3.6.3.37, 3.6.3.38, 3.6.3.39, 3.6.3.40, 3.6.3.41, 3.6.3.42, 3.6.3.43, 3.6.3.44, 3.6.3.46, 3.6.3.47, 3.6.3.48, 3.6.3.49, 3.6.3.50, 3.6.3.51, 3.6.3.52, 3.6.3.53, 3.6.4.1, 3.6.4.2, 3.6.4.3, 3.6.4.4, 3.6.4.5, 3.6.4.6, 3.6.4.7, 3.6.4.8, 3.6.4.9, 3.6.4.10, 3.6.4.11, 3.6.1.-
   H2O + ATP => ADP + Phosphate + H+  (cytosol)

2. ATP pyrophosphate-lyase (cyclizing), EC 4.6.1.1
   ATP => PPi + cAMP  (cytosol)

3. ATP:AMP phosphotransferase, EC 2.7.4.3
   ATP + AMP <=> 2 ADP  (cytosol)

4. ATP:carbamate phosphotransferase, EC 2.7.2.2
   ATP + CO2 + NH3 <=> ADP + H+ + Carbamoylphosphate  (cytosol)

5. Adenosine 5'-monophosphate phosphohydrolase, EC 3.1.3.5, 3.1.3.5
   H2O + AMP => Phosphate + H+ + Adenosine  (cytosol)

6. Adenosine aminohydrolase, EC 3.5.4.4
   H2O + H+ + Adenosine => NH3 + Inosine  (cytosol)

7. inosine:orthophosphate ribosyltransferase, EC 2.4.2.1, 2.4.2.15
   Phosphate + H+ + Inosine <=> HYXN + Ribose 1-phosphate  (cytosol)

8. IMP:pyrophosphate phosphoribosyltransferase, EC 2.4.2.8
   PRPP + HYXN => PPi + IMP  (cytosol)

9. Inosine 5'-monophosphate phosphohydrolase, EC 3.1.3.5, 3.1.3.5
   H2O + IMP => Phosphate + H+ + Inosine  (cytosol)

10. IMP 1,2-hydrolase (decyclizing), EC 3.5.4.10
   H2O + IMP <=> FAICAR  (cytosol)

11. IMP:NAD+ oxidoreductase, EC 1.1.1.205
   H2O + NAD + IMP <=> NADH + H+ + XMP  (cytosol)

12. Xanthosine-5'-phosphate:ammonia ligase (AMP-forming), EC 6.3.4.1, 6.3.5.2
   ATP + NH3 + XMP <=> PPi + AMP + H+ + GMP  (cytosol)

13. ATP:(d)GMP phosphotransferase, EC 2.7.4.8
   ATP + GMP <=> ADP + GDP  (cytosol)

14. NADH:guanosine-5'-phosphate oxidoreductase(deaminating), EC 1.6.6.8, 1.7.1.7
   NADPH + 2 H+ + GMP => NADP + NH3 + IMP  (cytosol)

15. IMP:L-aspartate ligase (GDP-forming), EC 6.3.4.4
   GTP + L-Aspartate + IMP <=> Phosphate + GDP + 2 H+ + Adenylosuccinate  (cytosol)

16. N6-(1,2-Dicarboxyethyl)AMP AMP-lyase, EC 4.3.2.2
   Adenylosuccinate <=> AMP + Fumarate  (cytosol)

17. 1-(5'-Phosphoribosyl)-5-amino-4-(N-succinocarboxamide)-imidazole, EC 4.3.2.2
   SAICAR <=> Fumarate + AICAR  (cytosol)

18. 10-Formyltetrahydrofolate:5'-phosphoribosyl-5-amino-4-, EC 2.1.2.3
   10-Formyltetrahydrofolate + AICAR => Tetrahydrofolate + FAICAR  (cytosol)

19. Guanosine 5'-monophosphate phosphohydrolase, EC 3.1.3.5, 3.1.3.5
   H2O + GMP => Phosphate + H+ + Guanosine  (cytosol)

20. guanosine:orthophosphate ribosyltransferase, EC 2.4.2.1, 2.4.2.15
   Phosphate + H+ + Guanosine <=> Guanine + Ribose 1-phosphate  (cytosol)

21. GMP:pyrophosphate phosphoribosyltransferase, EC 2.4.2.7, 2.4.2.8, 2.4.2.22
   PRPP + Guanine => PPi + GMP  (cytosol)

22. Deoxyguanosine:orthophosphate ribosyltransferase, EC 2.4.2.1, 2.4.2.4
   Phosphate + H+ + Deoxyguanosine <=> Guanine + deoxyribose-1-phosphate  (cytosol)

23. Deoxyadenosine:orthophosphate ribosyltransferase, EC 2.4.2.1, 2.4.2.4
   Phosphate + H+ + Deoxyadenosine <=> Adenine + deoxyribose-1-phosphate  (cytosol)

24. AMP:pyrophosphate phosphoribosyltransferase, EC 2.4.2.7, 2.4.2.8
   PRPP + Adenine => PPi + AMP  (cytosol)

25. Adenine aminohydrolase, EC 3.5.4.2
   H2O + H+ + Adenine => NH3 + HYXN  (cytosol)

26. Xanthine:NAD+ oxidoreductase, EC 1.17.1.4, 1.1.1.204
   H2O + NAD + HYXN <=> NADH + H+ + XAN  (cytosol)

27. xanthine:NAD+ oxidoreductase, EC 1.17.1.4, 1.1.1.204
   H2O + NAD + XAN => NADH + H+ + Urate  (cytosol)

28. XMP:pyrophosphate phosphoribosyltransferase, EC 2.4.2.22, 2.4.2.8
   PRPP + XAN => PPi + XMP  (cytosol)

29. Xanthosine-5'-phosphate:L-glutamine amido-ligase (AMP-forming), EC 6.3.5.2
   H2O + ATP + L-Glutamine + XMP => PPi + AMP + L-Glutamate + H+ + GMP  (cytosol)

30. Xanthosine 5'-phosphate phosphohydrolase, EC 3.1.3.5, 3.1.3.5
   H2O + XMP => Phosphate + H+ + Xanthosine  (cytosol)

31. Xanthosine:orthophosphate ribosyltransferase, EC 2.4.2.1
   Phosphate + H+ + Xanthosine <=> XAN + Ribose 1-phosphate  (cytosol)

32. Adenosine:orthophosphate ribosyltransferase, EC 2.4.2.1
   Phosphate + H+ + Adenosine <=> Adenine + Ribose 1-phosphate  (cytosol)

33. Deoxyinosine:orthophosphate ribosyltransferase, EC 2.4.2.1, 2.4.2.4
   Phosphate + H+ + Deoxyinosine <=> HYXN + deoxyribose-1-phosphate  (cytosol)

34. ATP:nucleoside-diphosphate phosphatransferase, EC 2.7.4.6
   ATP + GDP <=> ADP + GTP  (cytosol)

35. ATP:nucleoside-diphosphate phosphatransferase, EC 2.7.4.6
   ATP + NDP <=> ADP + NTP  (cytosol)

36. Guanosine 5'-triphosphate pyrophosphohydrolase, EC 3.6.1.8, 3.6.1.19
   H2O + GTP => PPi + GMP  (cytosol)

37. ATP:GTP 3'-pyrophosphotransferase, EC 2.7.6.5
   ATP + GTP => AMP + Guanosine 5'-triphosphate,3'-diphosphate  (cytosol)

38. Guanosine 3'-diphosphate 5'-triphosphate 5'-phosphohydrolase, EC 3.6.1.11, 3.6.1.40
   H2O + Guanosine 5'-triphosphate,3'-diphosphate => Phosphate + H+ + Guanosine 3',5'-bis(diphosphate)  (cytosol)

39. Guanosine-3',5'-bis(diphosphate) 3'-pyrophosphohydrolase, EC 3.1.7.2
   H2O + Guanosine 3',5'-bis(diphosphate) => PPi + GDP  (cytosol)

40. GTP:pyruvate O2-phosphotransferase, EC 2.7.1.40
   GDP + Phosphoenolpyruvate => Pyruvate + GTP  (cytosol)

41. GTP pyrophosphate-lyase (cyclizing), EC 4.6.1.1, 4.6.1.2
   GTP => PPi + cGMP  (cytosol)

42. ATP:nucleoside-diphosphate phosphatransferase, EC 2.7.4.6
   ATP + IDP <=> ADP + ITP  (cytosol)

43. Inosine 5'-triphosphate pyrophosphohydrolase, EC 3.6.1.8, 3.6.1.19
   H2O + ITP => PPi + IMP  (cytosol)

44. ADPribose ribophosphohydrolase, EC 3.6.1.13
   H2O + ADPribose => AMP + ribose-5-phosphate  (cytosol)

45. 5-Phosphoribosylamine:pyrophosphate phosphoribosyltransferase, EC 2.4.2.14
   H2O + L-Glutamine + PRPP => PPi + L-Glutamate + 5-Phosphoribosylamine  (cytosol)

46. 5-Phospho-D-ribosylamine:glycine ligase (ADP-forming), EC 6.3.4.13
   ATP + Glycine + 5-Phosphoribosylamine => ADP + Phosphate + H+ + GAR  (cytosol)

47. 10-Formyltetrahydrofolate:5'-phosphoribosylglycinamide, EC 2.1.2.2
   10-Formyltetrahydrofolate + GAR => H+ + Tetrahydrofolate + N-Formyl-GAR  (cytosol)

48. 5'-Phosphoribosylformylglycinamide:L-glutamine amido-ligase, EC 6.3.5.3
   H2O + ATP + L-Glutamine + N-Formyl-GAR => ADP + Phosphate + L-Glutamate + H+ + 5'-Phosphoribosylformylglycinamidine  (cytosol)

49. 2-(Formamido)-N1-(5-phosphoribosyl)acetamidine cyclo-ligase, EC 6.3.3.1
   ATP + 5'-Phosphoribosylformylglycinamidine <=> ADP + Phosphate + H+ + AIR  (cytosol)

50. 5-amino-1-(5-phospho-D-ribosyl)imidazole:carbon-dioxide ligase, EC 6.3.4.18
   ATP + H2CO3 + AIR => ADP + Phosphate + 2 H+ + 5-phosphoribosyl-5-carboxyaminoimidazole  (cytosol)

51. APS:ATP adenylyltransferase, EC 2.7.7.53
   ATP + APS => Sulfate + H+ + AppppA  (cytosol)

52. P1,P4-Bis(5'-nucleosyl)-tetraphosphate nucleotidebisphosphohydrolase, EC 3.6.1.41
   H2O + AppppA => 2 ADP  (cytosol)

53. ADP:ATP adenylyltransferase, EC 2.7.7.53
   Phosphate + H+ + AppppA => ATP + ADP  (cytosol)

54. Deoxyadenosine aminohydrolase, EC 3.5.4.4
   H2O + H+ + Deoxyadenosine => NH3 + Deoxyinosine  (cytosol)

55. XTP pyrophosphohydrolase, EC 3.6.1.19
   H2O + XTP => PPi + XMP  (cytosol)

56. ATP:nucleoside-diphosphate phosphatransferase, EC 2.7.4.6
   ATP + dIDP <=> ADP + dITP  (cytosol)

57. 2'-Deoxyinosine-5'-triphosphate pyrophosphohydrolase, EC 3.6.1.19
   H2O + dITP => PPi + dIMP  (cytosol)

58. 2',3'-Cyclic AMP 3'-nucleotidohydrolase, EC 3.1.4.16
   H2O + 2',3'-Cyclic AMP => 3'-AMP  (cytosol)

59. 3'-Adenosine monophosphate phosphohydrolase, EC 3.1.3.6
   H2O + 3'-AMP => Phosphate + H+ + Adenosine  (cytosol)

60. 1-(5'-Phosphoribosyl)-5-amino-4-imidazolecarboxamide:pyrophosphate, EC 2.4.2.7
   PRPP + 5-Amino-4-imidazolecarboxyamide => PPi + AICAR  (cytosol)

61. 1-(5-Phosphoribosyl)-5-amino-4-carboxyimidazole:L-aspartate ligase, EC 6.3.2.6
   ATP + L-Aspartate + 5'-Phosphoribosyl-4-carboxy-5-aminoimidazole => ADP + Phosphate + 2 H+ + SAICAR  (cytosol)

62. 2',3'-Cyclic GMP 3'-nucleotidohydrolase, EC 3.1.4.16
   H2O + 2',3'-Cyclic GMP => Gp  (cytosol)

63. Guanosine 3'-phosphate phosphohydrolase, EC 3.1.3.6
   H2O + Gp => Phosphate + H+ + Guanosine  (cytosol)

64. 5-carboxyamino-1-(5-phospho-D-ribosyl)imidazole carboxymutase, EC 5.4.99.18
   5'-Phosphoribosyl-4-carboxy-5-aminoimidazole => H+ + 5-phosphoribosyl-5-carboxyaminoimidazole  (cytosol)

65. Ribonucleotide reductase: GDP, EC 1.17.4.1
   GDP + trdrd => H2O + dGDP + trdox  (cytosol)

66. ATP:nucleoside-diphosphate phosphatransferase, EC 2.7.4.6
   ATP + dGDP <=> ADP + dGTP  (cytosol)

67. 2'-Deoxyguanosine 5'-triphosphate pyrophosphohydrolase, EC 3.6.1.19
   H2O + dGTP => PPi + dGMP  (cytosol)

68. 2'-Deoxyguanosine 5'-monophosphate phosphohydrolase, EC 3.1.3.5, 3.1.3.5
   H2O + dGMP => Phosphate + H+ + Deoxyguanosine  (cytosol)

69. dGTP triphosphohydrolase, EC 3.1.5.1
   H+ + Deoxyguanosine + Triphosphate => H2O + dGTP  (cytosol)

70. ATP:(d)GMP phosphotransferase, EC 2.7.4.12, 2.7.4.8
   ATP + dGMP <=> ADP + dGDP  (cytosol)

71. dATP:pyruvate O2-phosphotransferase, EC 2.7.1.40
   Phosphoenolpyruvate + dGDP => Pyruvate + dGTP  (cytosol)

72. Ribonucleotide reductase: GTP, EC 1.17.4.2
   GTP + trdrd => H2O + dGTP + trdox  (cytosol)